One subsystem of SRR9220803.asm1 (Gibbons-Lab/2021_microbiome_course_data), a genome-scale metabolic model of an organism or community that the file does not name: 13 reactions and 11 genes.
The model file names no subsystems; reactions are grouped by the subsystem or pathway that their identifiers have in BiGG, VMH, KEGG or MetaCyc, so a group may be only a fragment of its pathway.

1. Phosphoribosylpyrophosphate synthetase, EC 2.7.6.1
   ATP + Alpha-D-Ribose 5-phosphate ⇌ AMP + H+ + 5-Phospho-alpha-D-ribose 1-diphosphate  (cytosol)
   Genes: k141_10_11 or k141_12_1

2. ATP phosphoribosyltransferase, EC 2.4.2.17
   ATP + 5-Phospho-alpha-D-ribose 1-diphosphate → Diphosphate + 1-(5-Phosphoribosyl)-ATP  (cytosol)
   Genes: k141_15_86

3. Phosphoribosyl-ATP pyrophosphatase, EC 3.6.1.31
   H2O + 1-(5-Phosphoribosyl)-ATP → H+ + Diphosphate + 1-(5-Phosphoribosyl)-AMP  (cytosol)
   Genes: k141_14_112 or k141_15_79 or k141_15_85

4. Phosphoribosyl-AMP cyclohydrolase, EC 3.5.4.19
   H2O + 1-(5-Phosphoribosyl)-AMP → 1-(5-Phosphoribosyl)-5-[(5-phosphoribosylamino)methylideneamino]imidazole-4-carboxamide  (cytosol)
   Genes: k141_14_112 or k141_15_79

5. 1-(5-phosphoribosyl)-5-[(5-phosphoribosylamino)methylideneamino)imidazole-4-carboxamide isomerase, EC 5.3.1.16
   1-(5-Phosphoribosyl)-5-[(5-phosphoribosylamino)methylideneamino]imidazole-4-carboxamide ⇌ 5-[(5-phospho-1-deoxyribulos-1-ylamino)methylideneamino]-1-(5-phosphoribosyl)imidazole-4-carboxamide  (cytosol)
   Genes: k141_14_107 or k141_15_78

6. Imidazole-glycerol-3-phosphate synthase, EC 2.4.2.-, 4.1.3.-
   L-Glutamine + 5-[(5-phospho-1-deoxyribulos-1-ylamino)methylideneamino]-1-(5-phosphoribosyl)imidazole-4-carboxamide → 5-Amino-1-(5-Phospho-D-ribosyl)imidazole-4-carboxamide + D-erythro-1-(Imidazol-4-yl)glycerol 3-phosphate + L-Glutamate + H+  (cytosol)
   Genes: k141_15_78 or (k141_14_108 and k141_15_78)

7. Imidazoleglycerol-phosphate dehydratase, EC 4.2.1.19
   D-erythro-1-(Imidazol-4-yl)glycerol 3-phosphate → H2O + 3-(Imidazol-4-yl)-2-oxopropyl phosphate  (cytosol)
   Genes: k141_14_110

8. Histidinol-phosphate transaminase, EC 2.6.1.9
   L-Glutamate + 3-(Imidazol-4-yl)-2-oxopropyl phosphate → 2-Oxoglutarate + L-Histidinol phosphate  (cytosol)
   Genes: k141_14_111

9. Histidinol-phosphatase, EC 3.1.3.15
   H2O + L-Histidinol phosphate → L-Histidinol + Phosphate  (cytosol)
   Genes: k141_14_110

10. Histidinol dehydrogenase, cytosol, EC 1.1.1.23
   H2O + L-Histidinol + 2 Nicotinamide adenine dinucleotide → 3 H+ + L-Histidine + 2 Nicotinamide adenine dinucleotide - reduced  (cytosol)
   Genes: k141_14_112

11. Histidinol dehydrogenase, EC 1.1.1.23
   H2O + L-Histidinol + 2 Nicotinamide adenine dinucleotide → 3 H+ + L-Histidine + 2 Nicotinamide adenine dinucleotide - reduced  (cytosol)
   Genes: k141_14_112

12. Histidinol dehydrogenase step (Histidinal forming)
   L-Histidinol + Nicotinamide adenine dinucleotide ⇌ H+ + L-histidinal + Nicotinamide adenine dinucleotide - reduced  (cytosol)
   Genes: k141_14_112

13. Histidinol dehydrogenase (histidine forming)
   H2O + L-histidinal + Nicotinamide adenine dinucleotide → 2 H+ + L-Histidine + Nicotinamide adenine dinucleotide - reduced  (cytosol)
   Genes: k141_14_112

Subsystem: Histidine metabolism